OCT_reduced_model_CF_WT_P2_Bio143 (LewisLabUCSD/iCHO3K), a genome-scale metabolic model of an organism or community that the file does not name: subsystems with one or two reactions

METHIONINE METABOLISM
- proton + h2o + o2 + l-methionine <-> ammonium + hydrogen peroxide + 4-methylthio-2-oxobutanoate in the cytosol. GAUGE-R00648, encoded by LOC100753207 or Znf692 or Il4i1.

PENTOSE AND GLUCURONATE INTERCONVERSIONS
- proton + nicotinamide adenine dinucleotide - reduced + d-ribulose 5-phosphate(2-) <-> nicotinamide adenine dinucleotide + d-ribitol 5-phosphate in the cytosol. ribitol 5-phosphate dehydrogenase, no gene assigned.
- nicotinamide adenine dinucleotide phosphate + xylitol c5h12o5 -> proton + nicotinamide adenine dinucleotide phosphate - reduced + aldehydo-d-xylose in the cytosol. xylitol reductase (EC 1.1.1.21, 1.1.1.307), encoded by Akr1b1 or Akr1b8.

BUTANOATE METABOLISM
- flavin adenine dinucleotide oxidized + butanoyl-coa -> flavin adenine dinucleotide reduced + crotonoyl-coa in the mitochondrion. Butanoyl-CoA:oxygen 2-oxidoreductase (EC 1.3.3.6, 1.3.8.1, 1.3.8.7), encoded by Acads or Acadm or Acadsb or Acad11 or Acad9.
- nicotinamide adenine dinucleotide + (r)-3-hydroxybutanoate <-> proton + nicotinamide adenine dinucleotide - reduced + acetoacetate in the mitochondrion. (R)-3-Hydroxybutanoate:NAD+ oxidoreductase (EC 1.1.1.30), encoded by Bdh1 or Bdh1.

ANDROGEN AND ESTROGEN SYNTHESIS AND METABOLISM
- nicotinamide adenine dinucleotide + estriol c <-> proton + nicotinamide adenine dinucleotide - reduced + 16alpha-hydroxyestrone in the cytosol. GapFill-R04681, encoded by Hsd17b1 or Hsd17b12 or Hsd17b2 or LOC100762147 or Hsd17b8 or Hsd17b7.
- proton + o2 + nicotinamide adenine dinucleotide phosphate - reduced + estrone cytosol -> h2o + nicotinamide adenine dinucleotide phosphate + 16alpha-hydroxyestrone in the cytosol. RE2235 (EC 1.14.13.-, 1.14.14.1), encoded by LOC100751269.

CARNITINE SHUTTLE
- octanoyl carnitine [cytosol] -> octanoyl carnitine [mitochondrion]. C8:0 acylcarnitine transport to mitochondria, encoded by Slc25a20.
- Malonylcarnitine [cytosol] -> Malonylcarnitine [mitochondrion]. Malonyl carnitine transport into mitochondria, encoded by Slc25a20.

R GROUP SYNTHESIS
- 0.25 coenzyme a [mitochondrion] + 2 proton [mitochondrion] + 2 nicotinamide adenine dinucleotide phosphate - reduced [mitochondrion] + 2 flavin adenine dinucleotide reduced [mitochondrion] + c20:4-coa [cytosol] -> 2 nicotinamide adenine dinucleotide phosphate [mitochondrion] + 2 flavin adenine dinucleotide oxidized [mitochondrion] + 1.25 r group 2 coenzyme a [cytosol]. R group artificial flux, no gene assigned.
- rtotal3coa c <-> palmitoyl-coa (n-c16:0coa) in the cytosol. R group to palmitate conversion, no gene assigned.

AMINO ACID DERIVATIVE
- o2 + 2 n-(omega)-hydroxyarginine <-> 2 l-citrulline + 2 nitric oxide in the cytosol. N-(omega)-Hydroxyarginine,NADPH:oxygen oxidoreductase (nitric-oxide-forming), encoded by LOC100752211 or LOC103158988 or LOC100773531.

CYSTEINE METABOLISM
- proton + sulfite + mercaptopyruvate -> pyruvate + hydroxidodioxidosulfidosulfate(1-) in the cytosol. 3-mercaptopyruvate sulfurtransferase, encoded by Mpst.

D-ALANINE METABOLISM
- proton [cytosol] + pyruvate [cytosol] <-> pyruvate [peroxisome] + proton [peroxisome]. pyruvate peroxisomal transport via proton symport, encoded by Slc16a1 or Slc16a7.

PROTEIN DEGRADATION
- 43 h2o + 43 atp c10h12n5o13p3 + mitoapo-acp -> 3 l-alanine + 3 glycine + l-asparagine + 13 l-aspartate(1-) + 9 l-glutamate(1-) + l-argininium(1+) + 5 l-proline + 43 adp c10h12n5o10p2 + 43 phosphate + 3 l-glutamine + 3 l-serine + l-threonine + l-cysteine + 5 l-methionine + 3 l-phenylalanine + 4 l-tyrosine + 8 l-isoleucine + 10 l-leucine + 7 l-lysinium(1+) + 6 l-valine + l-histidine in the mitochondrion. Protein Degradation, no gene assigned.

FATTY ACID OXIDATION
- h2o + coenzyme a + nicotinamide adenine dinucleotide + flavin adenine dinucleotide oxidized + pentadecanoyl coenzyme a -> acetyl-coa + proton + nicotinamide adenine dinucleotide - reduced + flavin adenine dinucleotide reduced + c13:0 fatty acyl-coa in the mitochondrion. Beta oxidation of long chain fatty acid (odd chain), encoded by Acadvl and Hadha and Hadhb.